SRR9220065.asm1 (Gibbons-Lab/2021_microbiome_course_data): Pyrimidine catabolism
Organism: an organism or community that the file does not name
5 reactions and 3 genes.
The model file names no subsystems; reactions are grouped by the subsystem or pathway that their identifiers have in BiGG, VMH, KEGG or MetaCyc, so a group may be only a fragment of its pathway.

reaction | equation | compartment | EC | gene rule | PMID
Dihydropyrimidinase (5,6-dihydrouracil) | 5,6-dihydrouracil + H2O → N-Carbamoyl-beta-alanine + H+ | cytosol | 3.5.2.2 | k141_493_76 | -
B-ureidopropionase | N-Carbamoyl-beta-alanine + H2O + 2 H+ → Beta-Alanine + CO2 + Ammonium | cytosol | 3.5.1.6 | - | -
Dihydropyrimidinase (dihydrothymine) | 5,6-Dihydrothymine + H2O → 3-Ureidoisobutyrate + H+ | cytosol | 3.5.2.2 | k141_493_76 | -
Dihydrouracil dehydrogenase (NADP) | 5,6-dihydrouracil + NADP+ ⇌ H+ + NADPH + Uracil | cytosol | 1.3.1.2 | k141_733_463 or (k141_252_61 and k141_733_463) | -
Dihydrothymin dehydrogenase (NADP) | 5,6-Dihydrothymine + NADP+ ⇌ H+ + NADPH + Thymine | cytosol | 1.3.1.2 | k141_733_463 or (k141_252_61 and k141_733_463) | -

Genes: k141_493_76, k141_733_463, k141_252_61